One subsystem of AraGEM3 (AsaLap/PlantGEMs), a genome-scale metabolic model of Arabidopsis thaliana: 6 reactions and 21 genes.

1. phenylalanine ammonia-lyase 1 (PAL1), EC 4.3.1.24, 4.3.1.25
   L-Phenylalanine ⇌ trans-Cinnamate + NH3_c  (cytosol)
   Genes: PAL1 or PAL4 or PAL2 or PAL3

2. tropinone reductase, putative / tropine dehydrogenase, putative, EC 1.1.1.206
   Tropinone + NADPH + H+_c → Tropine + NADP+  (cytosol)
   Genes: AT1G07450 or AT2G29150 or AT2G29260 or AT2G29290 or AT2G29300 or AT2G29310 or AT2G29320 or TRI or AT2G29340 or AT2G29360 or AT2G29370 or AT2G30670 or AT5G06060

3. branched chain alpha-keto acid dehydrogenase E2 subunit (din3), EC 2.3.1.-
   Tropine → Acetyltropine  (cytosol)
   Genes: CTF7

4. copper amine oxidase, putative, EC 1.4.3.21
   N-Methylputrescine + Oxygen_c → 1-Methylpyrrolinium + H2O2 + NH3_c  (cytosol)
   Genes: AT2G42490 or AT3G43670 or AO1

5. branched chain alpha-keto acid dehydrogenase E2 subunit (din3), EC 2.3.1.-
   Pseudotropine → Acetylpseudotropine  (cytosol)
   Genes: CTF7

6. copper amine oxidase, putative, EC 1.4.3.21
   Cadaverine + H2O_c + Oxygen_c → 5-Aminopentanal + NH3_c + H2O2  (cytosol)
   Genes: AT2G42490 or AT3G43670 or AO1

Subsystem: Alkaloid biosynthesis II